Gut microbiome atlas model msp_0274: Pantothenate and CoA biosynthesis
Organism: Sellimonas intestinalis == Drancourtella massiliensis (metagenomic species pangenome msp_0274)
12 reactions.
The model file names no subsystems; reactions are grouped by the subsystem or pathway that their identifiers have in BiGG, VMH, KEGG or MetaCyc, so a group may be only a fragment of its pathway.

1. 2-Acetolactate pyruvate-lyase (carboxylating), EC 2.2.1.6, 4.1.3.18
   2 Pyruvate + H+ -> CO2 + ALCTT  (cytosol)

2. 2,3-Dihydroxy-3-methylbutanoate:NADP+ oxidoreductase (isomerizing), EC 1.1.1.86
   NADPH + H+ + ALCTT -> NADP + 2,3-Dihydroxy-isovalerate  (cytosol)

3. 2,3-Dihydroxy-3-methylbutanoate hydro-lyase, EC 4.2.1.9
   2,3-Dihydroxy-isovalerate -> H2O + 3-Methyl-2-oxobutanoate  (cytosol)

4. (R)-Pantoate:NADP+ 2-oxidoreductase, EC 1.1.1.169
   NADPH + H+ + 2-Dehydropantoate -> NADP + Pantoate  (cytosol)

5. ATP:pantothenate 4'-phosphotransferase, EC 2.7.1.33, 2.7.1.34
   ATP + Pantetheine -> ADP + Phosphopantetheine  (cytosol)

6. ATP:pantetheine-4'-phosphate adenylyltransferase, EC 2.7.7.3
   ATP + Phosphopantetheine <-> PPi + Dephospho-CoA  (cytosol)

7. ATP:dephospho-CoA 3'-phosphotransferase, EC 2.7.1.24
   ATP + Dephospho-CoA -> ADP + CoA  (cytosol)

8. ATP:pantothenate 4'-phosphotransferase, EC 2.7.1.33
   ATP + N-Pantothenoylcysteine <-> ADP + (R)-4'-Phosphopantothenoyl-L-cysteine  (cytosol)

9. N-[(R)-4'-Phosphopantothenoyl]-L-cysteine carboxy-lyase, EC 4.1.1.36
   H+ + (R)-4'-Phosphopantothenoyl-L-cysteine -> CO2 + Phosphopantetheine  (cytosol)

10. CoA:apo-[acyl-carrier-protein] pantetheinephosphotransferase, EC 2.7.8.7
   CoA + apo-ACP -> Adenosine 3-5-bisphosphate + ACP  (cytosol)

11. ATP:pantothenate 4'-phosphotransferase, EC 2.7.1.33
   ATP + PAN -> ADP + 4-phosphopantothenate  (cytosol)

12. phosphopantothenate-cysteine ligase, EC 6.3.2.5
   CTP + L-Cysteine + 4-phosphopantothenate -> PPi + CMP + (R)-4'-Phosphopantothenoyl-L-cysteine  (cytosol)